One subsystem of 208479.0 (lanl/friendlyNets), a genome-scale metabolic model of Enterocloster bolteae: 3 reactions and 2 genes.
The model file names no subsystems; reactions are grouped by the subsystem or pathway that their identifiers have in BiGG, VMH, KEGG or MetaCyc, so a group may be only a fragment of its pathway.

- Inositol 1-phosphate + H2O → L-Inositol + Phosphate in the cytosol. 1D-myo-Inositol 1-phosphate phosphohydrolase (EC 3.1.3.25), encoded by UOX71445.1.
- Inositol 4-phosphate + H2O → Phosphate + L-Inositol in the cytosol. 1D-myo-Inositol 4-phosphate phosphohydrolase (EC 3.1.3.25), encoded by UOX71445.1.
- 2-Inosose → DKDI + H2O in the cytosol. 2,4,6/3,5-Pentahydroxycyclohexanone hydro-lyase (EC 4.2.1.44), encoded by UOX68352.1.

Subsystem: Inositol phosphate metabolism